Biosynthesis of secondary metabolites - Mycolicibacterium chitae (part 2 of 3)
KEGG pathway mcht01110
Organism: Mycolicibacterium chitae (Prokaryotes > Bacteria > Actinomycetota > Mycolicibacterium)
Derived from the reference map by orthology, which does not show that the pathway is active here.

[C10-C20 isoprenoid biosynthesis, bacteria (module M00364, partly present)]
2. Geranyl diphosphate + Isopentenyl diphosphate <=> trans,trans-Farnesyl diphosphate. Geranyl diphosphate + Isopentenyl diphosphate <=> Diphosphate + trans,trans-Farnesyl diphosphate (R02003, EC 2.5.1.10). Catalysed by geranylgeranyl diphosphate synthase, type I: MCHIJ_05110, MCHIJ_34580; geranylgeranyl diphosphate synthase, type II: MCHIJ_00460.
3. trans,trans-Farnesyl diphosphate + Isopentenyl diphosphate <=> Geranylgeranyl diphosphate. trans,trans-Farnesyl diphosphate + Isopentenyl diphosphate <=> Diphosphate + Geranylgeranyl diphosphate (R02061, EC 2.5.1.29). Catalysed by geranylgeranyl diphosphate synthase, type I: MCHIJ_05110, MCHIJ_34580; geranylgeranyl diphosphate synthase, type II: MCHIJ_00460.

[Grixazone biosynthesis, aspartate 4-semialdehyde => grixazone B (module M00905, partly present)]
1. L-Aspartate 4-semialdehyde => 2-Amino-4,5-dihydroxy-6-oxo-7-(phosphooxy)heptanoate. 2-Amino-4,5-dihydroxy-6-oxo-7-(phosphooxy)heptanoate <=> Glycerone phosphate + L-Aspartate 4-semialdehyde (R10673, EC 4.1.2.56). Catalysed by 2-amino-4,5-dihydroxy-6-oxo-7-(phosphooxy)heptanoate synthase: MCHIJ_41750.
2. 2-Amino-4,5-dihydroxy-6-oxo-7-(phosphooxy)heptanoate <=> 3-Amino-4-hydroxybenzoate. 2-Amino-4,5-dihydroxy-6-oxo-7-(phosphooxy)heptanoate <=> 3-Amino-4-hydroxybenzoate + Orthophosphate + 2 H2O (R10469, EC 4.1.99.20). Catalysed by 3-amino-4-hydroxybenzoic acid synthase: MCHIJ_41760, MCHIJ_41820.
3. 3-Amino-4-hydroxybenzoate <=> Grixazone B. Reaction R10720. No gene is listed for this step.

[Further reactions]
Obtusifoliol <=> 4alpha-Methyl-5alpha-ergosta-8,14,24(28)-trien-3beta-ol. Obtusifoliol + 3 [Reduced NADPH---hemoprotein reductase] + 3 Oxygen <=> 4alpha-Methyl-5alpha-ergosta-8,14,24(28)-trien-3beta-ol + Formate + 3 [Oxidized NADPH---hemoprotein reductase] + 4 H2O (R05731, EC 1.14.14.154). Catalysed by sterol 14alpha-demethylase: MCHIJ_20730.
Lanosterol <=> 4,4-Dimethyl-5alpha-cholesta-8,14,24-trien-3beta-ol. Lanosterol + 3 [Reduced NADPH---hemoprotein reductase] + 3 Oxygen <=> 4,4-Dimethyl-5alpha-cholesta-8,14,24-trien-3beta-ol + Formate + 3 [Oxidized NADPH---hemoprotein reductase] + 4 H2O (R05640, EC 1.14.14.154). Catalysed by sterol 14alpha-demethylase: MCHIJ_20730.
OPC8-CoA <=> trans-2-Enoyl-OPC8-CoA. OPC8-CoA + FAD <=> trans-2-Enoyl-OPC8-CoA + FADH2 (R07888, EC 1.3.3.6). Catalysed by acyl-CoA oxidase: MCHIJ_31890.
3-Oxo-OPC8-CoA <=> OPC6-CoA. OPC6-CoA + Acetyl-CoA <=> CoA + 3-Oxo-OPC8-CoA (R07891, EC 2.3.1.16). Catalysed by acetyl-CoA acyltransferase: MCHIJ_07070, ltp1_2 (MCHIJ_11430), MCHIJ_25850, MCHIJ_28890.
OPC6-CoA <=> trans-2-Enoyl-OPC6-CoA. OPC6-CoA + FAD <=> trans-2-Enoyl-OPC6-CoA + FADH2 (R07892, EC 1.3.3.6). Catalysed by acyl-CoA oxidase: MCHIJ_31890.
3-Oxo-OPC6-CoA <=> OPC4-CoA. OPC4-CoA + Acetyl-CoA <=> CoA + 3-Oxo-OPC6-CoA (R07895, EC 2.3.1.16). Catalysed by acetyl-CoA acyltransferase: MCHIJ_07070, ltp1_2, MCHIJ_25850, MCHIJ_28890.
OPC4-CoA <=> trans-2-Enoyl-OPC4-CoA. OPC4-CoA + FAD <=> trans-2-Enoyl-OPC4-CoA + FADH2 (R07896, EC 1.3.3.6). Catalysed by acyl-CoA oxidase: MCHIJ_31890.
3-Oxo-OPC4-CoA <=> (+)-7-Isojasmonic acid CoA. (+)-7-Isojasmonic acid CoA + Acetyl-CoA <=> CoA + 3-Oxo-OPC4-CoA (R07899, EC 2.3.1.16). Catalysed by acetyl-CoA acyltransferase: MCHIJ_07070, ltp1_2, MCHIJ_25850, MCHIJ_28890.
15-cis-Phytoene <=> all-trans-Phytofluene. 15-cis-Phytoene + Acceptor <=> all-trans-Phytofluene + Reduced acceptor (R09692, EC 1.3.99.28, 1.3.99.29, 1.3.99.31). Catalysed by phytoene desaturase: MCHIJ_49090.
all-trans-Phytofluene <=> all-trans-zeta-Carotene. all-trans-Phytofluene + Acceptor <=> all-trans-zeta-Carotene + Reduced acceptor (R04787, EC 1.3.99.28, 1.3.99.29, 1.3.99.31). Catalysed by phytoene desaturase: MCHIJ_49090.
all-trans-zeta-Carotene <=> all-trans-Neurosporene. all-trans-zeta-Carotene + Reduced acceptor + Oxygen <=> all-trans-Neurosporene + 2 H2O + Acceptor (R04798, EC 1.3.99.26, 1.3.99.28, 1.3.99.31). Catalysed by phytoene desaturase: MCHIJ_49090.
all-trans-Neurosporene <=> Lycopene. all-trans-Neurosporene + Reduced acceptor + Oxygen <=> Lycopene + Acceptor + 2 H2O (R04800, EC 1.3.99.26, 1.3.99.31). Catalysed by phytoene desaturase: MCHIJ_49090.
Acetyl-CoA <=> Acetoacetyl-CoA. 2 Acetyl-CoA <=> CoA + Acetoacetyl-CoA (R00238, EC 2.3.1.16, 2.3.1.9). Catalysed by acetyl-CoA C-acetyltransferase: MCHIJ_02130, fadA2 (MCHIJ_06910), fadA6 (MCHIJ_19550), MCHIJ_19690, MCHIJ_20080, MCHIJ_20890, MCHIJ_21130, MCHIJ_22210, MCHIJ_23440, MCHIJ_25090, MCHIJ_28210, MCHIJ_36500, MCHIJ_37000, MCHIJ_37900, MCHIJ_49720; acetyl-CoA acyltransferase: MCHIJ_07070, ltp1_2, MCHIJ_25850, MCHIJ_28890.
D-Ribulose 1,5-bisphosphate <=> 2-Phosphoglycolate + 3-Phospho-D-glycerate. D-Ribulose 1,5-bisphosphate + Oxygen <=> 3-Phospho-D-glycerate + 2-Phosphoglycolate (R03140, EC 4.1.1.39). Catalysed by ribulose-bisphosphate carboxylase large chain: cbbL (MCHIJ_47230); ribulose-bisphosphate carboxylase small chain: MCHIJ_47220.
2-Phosphoglycolate <=> Glycolate. 2-Phosphoglycolate + H2O <=> Glycolate + Orthophosphate (R01334, EC 3.1.3.18). Catalysed by phosphoglycolate phosphatase: MCHIJ_33810.
Glycolate + Oxygen <=> Glyoxylate + Hydrogen peroxide (R00475, EC 1.1.3.15). Catalysed by glycolate dehydrogenase FAD-linked subunit: MCHIJ_27170.
Hydrogen peroxide <=> Oxygen. 2 Hydrogen peroxide <=> Oxygen + 2 H2O (R00009, EC 1.11.1.6). Catalysed by catalase: MCHIJ_11050, MCHIJ_24840.
Glycine <=> L-Serine. 5,10-Methylenetetrahydrofolate + Glycine + H2O <=> Tetrahydrofolate + L-Serine (R00945, EC 2.1.2.1). Catalysed by glycine hydroxymethyltransferase: glyA (MCHIJ_25280).
Glycine <=> Ammonia. Glycine + Tetrahydrofolate + NAD+ <=> 5,10-Methylenetetrahydrofolate + Ammonia + CO2 + NADH + H+ (R01221, EC 1.4.1.27). Catalysed by glycine cleavage system P protein (glycine dehydrogenase): gcvP (MCHIJ_37580); dihydrolipoyl dehydrogenase: lpdA (MCHIJ_03720); glycine cleavage system T protein (aminomethyltransferase): gcvT (MCHIJ_34210); glycine cleavage system H protein: gcvH (MCHIJ_37520).
2-Methoxy-6-all-trans-polyprenyl-1,4-benzoquinol <=> 5-Methoxy-2-methyl-3-(all-trans-polyprenyl)benzene-1,4-diol. S-Adenosyl-L-methionine + 2-Methoxy-6-all-trans-polyprenyl-1,4-benzoquinol <=> S-Adenosyl-L-homocysteine + 5-Methoxy-2-methyl-3-(all-trans-polyprenyl)benzene-1,4-diol (R09737, EC 2.1.1.201). Catalysed by demethylmenaquinone methyltransferase / 2-methoxy-6-polyprenyl-1,4-benzoquinol methylase: menG.
D-Fructose 6-phosphate <=> D-Mannose 6-phosphate. D-Mannose 6-phosphate <=> D-Fructose 6-phosphate (R00772, EC 5.3.1.8). Catalysed by mannose-6-phosphate isomerase: manA (MCHIJ_50140).
D-Mannose 6-phosphate <=> D-Mannose 1-phosphate (R01818, EC 5.4.2.8). Catalysed by phosphomannomutase: manB (MCHIJ_50160), MCHIJ_51320.
D-Mannose 1-phosphate <=> GDP-mannose. GTP + D-Mannose 1-phosphate <=> Diphosphate + GDP-mannose (R00885, EC 2.7.7.13). Catalysed by mannose-1-phosphate guanylyltransferase: rmlA2 (MCHIJ_50230).
Anthraniloyl-CoA <=> 2-Methylquinolin-4-ol. Anthraniloyl-CoA + 2 Malonyl-CoA <=> 2-Methylquinolin-4-ol + 3 CO2 + 3 CoA (R12049, EC 2.3.1.-). Catalysed by acyl carrier protein: MCHIJ_03850, acpM (MCHIJ_33650), MCHIJ_47830.
Indoleglycerol phosphate <=> Indole. Indoleglycerol phosphate <=> Indole + D-Glyceraldehyde 3-phosphate (R02340, EC 4.2.1.20). Catalysed by tryptophan synthase alpha chain: trpA; tryptophan synthase beta chain: trpB.
L-Methionine <=> S-Adenosyl-L-methionine. Orthophosphate + Diphosphate + S-Adenosyl-L-methionine <=> ATP + L-Methionine + H2O (R00177, EC 2.5.1.6). Catalysed by S-adenosylmethionine synthetase: metK (MCHIJ_41970).
L-4-Hydroxyphenylglycine + L-Arginine + L-Serine <=> Nocardicin G. 5 ATP + 3 L-4-Hydroxyphenylglycine + L-Arginine + L-Serine + H2O <=> 5 AMP + 5 Diphosphate + Nocardicin G + L-4-Hydroxyphenylglycyl-L-arginine (R10880). Catalysed by MbtH protein: MCHIJ_31620.
Malonyl-CoA <=> 6-Methylsalicylate. Acetyl-CoA + 3 Malonyl-CoA + NADPH + H+ <=> 6-Methylsalicylate + 4 CoA + 3 CO2 + NADP+ + H2O (R07253, EC 2.3.1.165). Catalysed by 6-methylsalicylic acid synthase: ppsA (MCHIJ_31530).
Fe-coproporphyrin III <=> Heme. Fe-coproporphyrin III + 2 Hydrogen peroxide <=> Heme + 2 CO2 + 4 H2O (R11522, EC 1.3.98.5). Catalysed by hydrogen peroxide-dependent heme synthase: MCHIJ_43470.
L-Arogenate <=> L-Phenylalanine. L-Arogenate <=> L-Phenylalanine + H2O + CO2 (R00691, EC 4.2.1.51). Catalysed by prephenate dehydratase: pheA.
Lanosterol <=> 4,4-Dimethyl-5alpha-cholesta-8,14,24-trien-3beta-ol. Lanosterol + 6 Reduced ferredoxin + 6 H+ + 3 Oxygen <=> 4,4-Dimethyl-5alpha-cholesta-8,14,24-trien-3beta-ol + Formate + 6 Oxidized ferredoxin + 4 H2O (R12323, EC 1.14.15.36). Catalysed by sterol 14alpha-demethylase: MCHIJ_20730.
Acyl-carrier protein + Malonyl-CoA <=> Malonyl-[acyl-carrier protein]. Malonyl-CoA + Acyl-carrier protein <=> CoA + Malonyl-[acyl-carrier protein] (R01626, EC 2.3.1.39). Catalysed by [acyl-carrier-protein] S-malonyltransferase: fabD (MCHIJ_33660).
Links Long-chain acyl-[acyl-carrier protein] + Malonyl-[acyl-carrier protein] and Acyl-carrier protein + Long-chain 3-oxoacyl-[acyl-carrier protein]. Long-chain acyl-[acyl-carrier protein] + Malonyl-[acyl-carrier protein] <=> Long-chain 3-oxoacyl-[acyl-carrier protein] + CO2 + Acyl-carrier protein (R13258, EC 2.3.1.293). Catalysed by meromycolic acid 3-oxoacyl-[acyl-carrier protein] synthase I: MCHIJ_33640.
Links Very-long-chain acyl-[acyl-carrier protein] + Malonyl-[acyl-carrier protein] and Acyl-carrier protein + Very-long-chain 3-oxoacyl-[acyl-carrier protein]. Very-long-chain acyl-[acyl-carrier protein] + Malonyl-[acyl-carrier protein] <=> Very-long-chain 3-oxoacyl-[acyl-carrier protein] + CO2 + Acyl-carrier protein (R13262, EC 2.3.1.293). Catalysed by meromycolic acid 3-oxoacyl-[acyl-carrier protein] synthase I: MCHIJ_33640.
Ultra-long-chain mono-unsaturated acyl-[acyl-carrier protein] + Malonyl-[acyl-carrier protein] <=> Ultra-long-chain mono-unsaturated 3-oxo-fatty acyl-[acyl-carrier protein]. Ultra-long-chain mono-unsaturated acyl-[acyl-carrier protein] + Malonyl-[acyl-carrier protein] <=> Ultra-long-chain mono-unsaturated 3-oxo-fatty acyl-[acyl-carrier protein] + CO2 + Acyl-carrier protein (R13266, EC 2.3.1.293). Catalysed by meromycolic acid 3-oxoacyl-[acyl-carrier protein] synthase I: MCHIJ_33640.
Ultra-long-chain mono-unsaturated 3-oxo-fatty acyl-[acyl-carrier protein] <=> Ultra-long-chain mono-unsaturated (3R)-3-hydroxyacyl-[acyl-carrier protein]. Ultra-long-chain mono-unsaturated (3R)-3-hydroxyacyl-[acyl-carrier protein] + NADP+ <=> Ultra-long-chain mono-unsaturated 3-oxo-fatty acyl-[acyl-carrier protein] + NADPH + H+ (R13267, EC 1.1.1.-). Catalysed by meromycolic acid 3-oxoacyl-[acyl-carrier protein] reductase: fabG_5 (MCHIJ_41030).
Ultra-long-chain mono-unsaturated (3R)-3-hydroxyacyl-[acyl-carrier protein] <=> Ultra-long-chain mono-unsaturated trans-2-enoyl-[acyl-carrier protein]. Ultra-long-chain mono-unsaturated (3R)-3-hydroxyacyl-[acyl-carrier protein] <=> Ultra-long-chain mono-unsaturated trans-2-enoyl-[acyl-carrier protein] + H2O (R13268, EC 4.2.1.-). Catalysed by meromycolic acid (3R)-3-hydroxyacyl-[acyl-carrier protein] dehydratase HadA: MCHIJ_01660; meromycolic acid (3R)-3-hydroxyacyl-[acyl-carrier protein] dehydratase HadB: hadB (MCHIJ_01650).
Ultra-long-chain mono-unsaturated trans-2-enoyl-[acyl-carrier protein] <=> Ultra-long-chain mono-unsaturated acyl-[acyl-carrier protein]. Ultra-long-chain mono-unsaturated acyl-[acyl-carrier protein] + NAD+ <=> Ultra-long-chain mono-unsaturated trans-2-enoyl-[acyl-carrier protein] + NADH + H+ (R13269, EC 1.3.1.118). Catalysed by meromycolic acid enoyl-[acyl-carrier protein] reductase: inhA (MCHIJ_41020).
Ultra-long-chain di-unsaturated acyl-[acyl-carrier protein] + Malonyl-[acyl-carrier protein] <=> Ultra-long-chain di-unsaturated 3-oxo-fatty acyl-[acyl-carrier protein]. Ultra-long-chain di-unsaturated acyl-[acyl-carrier protein] + Malonyl-[acyl-carrier protein] <=> Ultra-long-chain di-unsaturated 3-oxo-fatty acyl-[acyl-carrier protein] + CO2 + Acyl-carrier protein (R13270, EC 2.3.1.294). Catalysed by meromycolic acid 3-oxoacyl-[acyl-carrier protein] synthase II: MCHIJ_33630.
Ultra-long-chain di-unsaturated 3-oxo-fatty acyl-[acyl-carrier protein] <=> Ultra-long-chain di-unsaturated (3R)-3-hydroxyacyl-[acyl-carrier protein]. Ultra-long-chain di-unsaturated (3R)-3-hydroxyacyl-[acyl-carrier protein] + NADP+ <=> Ultra-long-chain di-unsaturated 3-oxo-fatty acyl-[acyl-carrier protein] + NADPH + H+ (R13271, EC 1.1.1.-). Catalysed by meromycolic acid 3-oxoacyl-[acyl-carrier protein] reductase: fabG_5.
Ultra-long-chain di-unsaturated (3R)-3-hydroxyacyl-[acyl-carrier protein] <=> Ultra-long-chain di-unsaturated trans-2-enoyl-[acyl-carrier protein]. Ultra-long-chain di-unsaturated (3R)-3-hydroxyacyl-[acyl-carrier protein] <=> Ultra-long-chain di-unsaturated trans-2-enoyl-[acyl-carrier protein] + H2O (R13272, EC 4.2.1.-). Catalysed by meromycolic acid (3R)-3-hydroxyacyl-[acyl-carrier protein] dehydratase HadB: hadB; meromycolic acid (3R)-3-hydroxyacyl-[acyl-carrier protein] dehydratase HadC: MCHIJ_01640; meromycolic acid (3R)-3-hydroxyacyl-[acyl-carrier protein] dehydratase HadD: MCHIJ_03330.
Ultra-long-chain di-unsaturated trans-2-enoyl-[acyl-carrier protein] <=> Ultra-long-chain di-unsaturated acyl-[acyl-carrier protein]. Ultra-long-chain di-unsaturated acyl-[acyl-carrier protein] + NAD+ <=> Ultra-long-chain di-unsaturated trans-2-enoyl-[acyl-carrier protein] + NADH + H+ (R13273, EC 1.3.1.118). Catalysed by meromycolic acid enoyl-[acyl-carrier protein] reductase: inhA.
Acetyl-CoA <=> Malonyl-CoA. ATP + Acetyl-CoA + HCO3- <=> ADP + Orthophosphate + Malonyl-CoA (R00742, EC 6.4.1.2). Catalysed by acetyl-CoA carboxylase biotin carboxyl carrier protein: MCHIJ_49770; acetyl-CoA/propionyl-CoA/long-chain acyl-CoA carboxylase, biotin carboxylase, biotin carboxyl carrier protein: MCHIJ_50410; acetyl-CoA/propionyl-CoA carboxylase carboxyl transferase subunit: MCHIJ_33620.
Acetaldehyde <=> Acetate. Acetaldehyde + NAD+ + H2O <=> Acetate + NADH + H+ (R00710, EC 1.2.1.3). Catalysed by aldehyde dehydrogenase (NAD+): MCHIJ_07060, MCHIJ_08290, MCHIJ_10580, MCHIJ_11470, MCHIJ_13890, MCHIJ_20770, MCHIJ_21110, MCHIJ_29100, MCHIJ_37270, MCHIJ_37890, MCHIJ_41190, MCHIJ_50540, MCHIJ_50760, MCHIJ_50770.
Acetate <=> Acetyl-CoA. ATP + Acetate + CoA <=> AMP + Diphosphate + Acetyl-CoA (R00235, EC 6.2.1.1). Catalysed by acetyl-CoA synthetase: MCHIJ_12610, MCHIJ_14500, MCHIJ_18400.
Propanoyl-CoA + Acetyl-CoA <=> 2-Methylacetoacetyl-CoA. Propanoyl-CoA + Acetyl-CoA <=> CoA + 2-Methylacetoacetyl-CoA (R00927, EC 2.3.1.16). Catalysed by acetyl-CoA acyltransferase: MCHIJ_07070, ltp1_2, MCHIJ_25850, MCHIJ_28890.
Acetaldehyde <=> Acetate. Acetaldehyde + NADP+ + H2O <=> Acetate + NADPH + H+ (R00711, EC 1.2.1.-). Catalysed by aldehyde dehydrogenase: MCHIJ_00360.
Malonyl-CoA <=> Dodecanoyl-[acyl-carrier protein]. Malonyl-CoA + Acetyl-CoA <=> Dodecanoyl-[acyl-carrier protein] (R11671). Catalysed by 3-oxoacyl-[acyl-carrier protein] reductase: MCHIJ_00140, MCHIJ_01800, MCHIJ_02250, MCHIJ_02300, fabG4 (MCHIJ_06920), MCHIJ_08690, MCHIJ_09360, MCHIJ_11800, MCHIJ_13670, MCHIJ_19480, fabG_4 (MCHIJ_20880), MCHIJ_21010, MCHIJ_23200, MCHIJ_27750, MCHIJ_27820, MCHIJ_28870, MCHIJ_44350, MCHIJ_51040, MCHIJ_52550; [acyl-carrier-protein] S-malonyltransferase: fabD.
Pyruvate <=> Phosphoenolpyruvate. ATP + Pyruvate <=> ADP + Phosphoenolpyruvate (R00200, EC 2.7.1.40). Catalysed by pyruvate kinase: MCHIJ_34830, pyk (MCHIJ_40360).
Pyruvate <=> Acetyl-CoA. Pyruvate + CoA + NAD+ <=> Acetyl-CoA + CO2 + NADH + H+ (R00209, EC 1.2.1.104). Catalysed by pyruvate dehydrogenase E1 component: aceE (MCHIJ_33680), MCHIJ_48830; dihydrolipoyl dehydrogenase: lpdA; pyruvate dehydrogenase E2 component (dihydrolipoyllysine-residue acetyltransferase): MCHIJ_34170.
Pyruvate <=> Acetyl-CoA. 2 Reduced ferredoxin + Acetyl-CoA + CO2 + 2 H+ <=> 2 Oxidized ferredoxin + Pyruvate + CoA (R01196, EC 1.2.7.11). Catalysed by 2-oxoglutarate/2-oxoacid ferredoxin oxidoreductase subunit alpha: MCHIJ_30960; 2-oxoglutarate/2-oxoacid ferredoxin oxidoreductase subunit beta: MCHIJ_30970.
Oxaloacetate <=> Phosphoenolpyruvate. GTP + Oxaloacetate <=> GDP + Phosphoenolpyruvate + CO2 (R00431, EC 4.1.1.32). Catalysed by phosphoenolpyruvate carboxykinase (GTP): pckG (MCHIJ_07330).
Oxaloacetate <=> Phosphoenolpyruvate. ITP + Oxaloacetate <=> IDP + Phosphoenolpyruvate + CO2 (R00726, EC 4.1.1.32). Catalysed by phosphoenolpyruvate carboxykinase (GTP): pckG.
Sinapyl alcohol <=> Syringyl lignin (R03919, EC 1.11.1.21). Catalysed by catalase-peroxidase: katG1 (MCHIJ_38440), katG2 (MCHIJ_38790).
Dopamine <=> 3,4-Dihydroxyphenylacetaldehyde. Dopamine + H2O + Oxygen <=> 3,4-Dihydroxyphenylacetaldehyde + Ammonia + Hydrogen peroxide (R04300, EC 1.4.3.21, 1.4.3.4). Catalysed by monoamine oxidase: MCHIJ_17420, MCHIJ_48470; primary-amine oxidase: MCHIJ_39870.
L-Tyrosine <=> 3-(4-Hydroxyphenyl)pyruvate. L-Tyrosine + 2-Oxoglutarate <=> 3-(4-Hydroxyphenyl)pyruvate + L-Glutamate (R00734, EC 2.6.1.9). Catalysed by histidinol-phosphate aminotransferase: pat, hisC.
Coniferyl alcohol <=> Guaiacyl lignin (R02596, EC 1.11.1.21). Catalysed by catalase-peroxidase: katG1, katG2.
4-Coumaryl alcohol <=> p-Hydroxyphenyl lignin (R04007, EC 1.11.1.21). Catalysed by catalase-peroxidase: katG1, katG2.
Isopentenyl diphosphate + Geranyl diphosphate <=> 2-cis,6-trans-Farnesyl diphosphate. Geranyl diphosphate + Isopentenyl diphosphate <=> 2-cis,6-trans-Farnesyl diphosphate + Diphosphate (R08528, EC 2.5.1.68). Catalysed by short-chain Z-isoprenyl diphosphate synthase: uppS_1 (MCHIJ_25230).
2-cis,6-trans-Farnesyl diphosphate <=> trans,octacis-Decaprenyl diphosphate. 2-cis,6-trans-Farnesyl diphosphate + 7 Isopentenyl diphosphate <=> trans,octacis-Decaprenyl diphosphate + 7 Diphosphate (R09244, EC 2.5.1.86). Catalysed by trans,polycis-decaprenyl diphosphate synthase: uppS_2 (MCHIJ_31760).
Dimethylallyl diphosphate <=> tRNA containing 6-isopentenyladenosine. Dimethylallyl diphosphate + tRNA adenine <=> Diphosphate + tRNA containing 6-isopentenyladenosine (R01122, EC 2.5.1.75). Catalysed by tRNA dimethylallyltransferase: miaA (MCHIJ_43920).
Dimethylallyl diphosphate <=> 1-Hydroxy-2-methyl-2-butenyl 4-diphosphate. Dimethylallyl diphosphate + 2 Oxidized ferredoxin + H2O <=> 1-Hydroxy-2-methyl-2-butenyl 4-diphosphate + 2 Reduced ferredoxin + 2 H+ (R08210, EC 1.17.7.4). Catalysed by 4-hydroxy-3-methylbut-2-en-1-yl diphosphate reductase: ispH.
Menaquinone <=> Menaquinol. Menaquinone + H+ + NADH <=> Menaquinol + NAD+ (R02964, EC 1.6.5.2). Catalysed by NAD(P)H dehydrogenase (quinone): wrbA (MCHIJ_17870); NAD(P)H dehydrogenase (quinone): MCHIJ_48890.
Phylloquinol <=> Phylloquinone. Phylloquinone + NADH + H+ <=> Phylloquinol + NAD+ (R03816, EC 1.6.5.2). Catalysed by NAD(P)H dehydrogenase (quinone): wrbA; NAD(P)H dehydrogenase (quinone): MCHIJ_48890.
Diacetyl <=> (S)-Acetoin. Diacetyl + NADH + H+ <=> (S)-Acetoin + NAD+ (R09078, EC 1.1.1.304). Catalysed by meso-butanediol dehydrogenase / (S,S)-butanediol dehydrogenase / diacetyl reductase: MCHIJ_33360.
L-Valine <=> 3-Methyl-2-oxobutanoic acid. L-Valine + Pyruvate <=> 3-Methyl-2-oxobutanoic acid + L-Alanine (R01215, EC 2.6.1.66). Catalysed by alanine-synthesizing transaminase: aspC (MCHIJ_05770).
2-Oxoglutarate <=> Succinyl-CoA. 2 Reduced ferredoxin + Succinyl-CoA + CO2 + 2 H+ <=> 2 Oxidized ferredoxin + 2-Oxoglutarate + CoA (R01197, EC 1.2.7.11, 1.2.7.3). Catalysed by 2-oxoglutarate/2-oxoacid ferredoxin oxidoreductase subunit alpha: MCHIJ_30960; 2-oxoglutarate/2-oxoacid ferredoxin oxidoreductase subunit beta: MCHIJ_30970.
2-Oxoglutarate <=> Succinyl-CoA. 2-Oxoglutarate + CoA + NAD+ <=> Succinyl-CoA + CO2 + NADH + H+ (R08549, EC 1.2.1.105). Catalysed by dihydrolipoyl dehydrogenase: lpdA; 2-oxoglutarate dehydrogenase E2 component (dihydrolipoamide succinyltransferase): MCHIJ_48840; multifunctional 2-oxoglutarate metabolism enzyme: kgd (MCHIJ_27020).
L-Glutamate <=> 2-Oxoglutarate. 2 L-Glutamate + NADP+ <=> L-Glutamine + 2-Oxoglutarate + NADPH + H+ (R00114, EC 1.4.1.13). Catalysed by glutamate synthase (NADPH) large chain: MCHIJ_16000; glutamate synthase (NADPH) small chain: gltD (MCHIJ_16010).
L-Glutamate <=> L-Glutamyl 5-phosphate. ATP + L-Glutamate <=> ADP + L-Glutamyl 5-phosphate (R00239, EC 2.7.2.11). Catalysed by glutamate 5-kinase: proB (MCHIJ_31120).
L-Glutamate <=> N-Acetyl-L-glutamate. Acetyl-CoA + L-Glutamate <=> CoA + N-Acetyl-L-glutamate (R00259, EC 2.3.1.1). Catalysed by amino-acid N-acetyltransferase: MCHIJ_44150; glutamate N-acetyltransferase / amino-acid N-acetyltransferase: argJ (MCHIJ_35890); N-acetylglutamate synthase: MCHIJ_04430.
N-Acetyl-L-glutamate <=> N-Acetyl-L-glutamate 5-phosphate. ATP + N-Acetyl-L-glutamate <=> ADP + N-Acetyl-L-glutamate 5-phosphate (R02649, EC 2.7.2.8). Catalysed by acetylglutamate kinase: argB (MCHIJ_35900).
L-Glutamate + L-Aspartate 4-semialdehyde <=> 2-Oxoglutarate + L-2,4-Diaminobutanoate (R06977, EC 2.6.1.76). Catalysed by diaminobutyrate-2-oxoglutarate transaminase: ectB (MCHIJ_24900).
Uroporphyrinogen I <=> Coproporphyrinogen I. Uroporphyrinogen I <=> Coproporphyrinogen I + 4 CO2 (R04972, EC 4.1.1.37). Catalysed by uroporphyrinogen decarboxylase: hemE.
Coproporphyrinogen III <=> Coproporphyrin III. Coproporphyrinogen III + 3 Oxygen <=> Coproporphyrin III + 3 Hydrogen peroxide (R04178, EC 1.3.3.15). Catalysed by protoporphyrinogen/coproporphyrinogen III oxidase: hemG.
Protoporphyrin <=> Magnesium protoporphyrin. ATP + Protoporphyrin + Magnesium cation + H2O <=> ADP + Orthophosphate + Magnesium protoporphyrin + 2 H+ (R03877, EC 6.6.1.1). Catalysed by magnesium chelatase subunit D: MCHIJ_44840; magnesium chelatase subunit I: MCHIJ_23520.
Heme <=> Heme O. Heme + H2O + trans,trans-Farnesyl diphosphate <=> Heme O + Diphosphate (R07411, EC 2.5.1.141). Catalysed by heme o synthase: ctaB (MCHIJ_41360).
Heme O <=> Heme A. Heme O + H2O + 2 Acceptor <=> Heme A + 2 Reduced acceptor (R07412, EC 1.17.99.9). Catalysed by heme a synthase: MCHIJ_41330.
Heme <=> Biliverdin. Heme + 6 Reduced ferredoxin + 3 Oxygen + 6 H+ <=> Biliverdin + Fe2+ + CO + 6 Oxidized ferredoxin + 3 H2O (R11579, EC 1.14.15.20). Catalysed by heme oxygenase (biliverdin-producing, ferredoxin): MCHIJ_31420.
Heme <=> Biliverdin-IX-delta. Heme + 3 Reduced acceptor + 3 Oxygen <=> Biliverdin-IX-delta + CO + Fe2+ + 3 Acceptor + 3 H2O (R11816, EC 1.14.99.58). Catalysed by heme oxygenase (biliverdin-IX-beta and delta-forming): MCHIJ_09660.
3-Phospho-D-glycerate <=> 3-Phospho-D-glyceroyl phosphate. ATP + 3-Phospho-D-glycerate <=> ADP + 3-Phospho-D-glyceroyl phosphate (R01512, EC 2.7.2.3). Catalysed by phosphoglycerate kinase: pgk (MCHIJ_41530).
3-Phospho-D-glycerate <=> 3-Phosphonooxypyruvate. 3-Phospho-D-glycerate + NAD+ <=> 3-Phosphonooxypyruvate + NADH + H+ (R01513, EC 1.1.1.95). Catalysed by D-3-phosphoglycerate dehydrogenase / 2-oxoglutarate reductase: serA_2 (MCHIJ_46000).
L-Serine <=> Pyruvate. L-Serine <=> Pyruvate + Ammonia (R00220, EC 4.3.1.19). Catalysed by threonine dehydratase: ilvA (MCHIJ_40730).
L-Serine <=> O-Phospho-L-serine. O-Phospho-L-serine + H2O <=> L-Serine + Orthophosphate (R00582, EC 3.1.3.3). Catalysed by phosphoserine phosphatase: serB (MCHIJ_46460).
O-Phospho-L-serine <=> 3-Phosphonooxypyruvate. O-Phospho-L-serine + 2-Oxoglutarate <=> 3-Phosphonooxypyruvate + L-Glutamate (R04173, EC 2.6.1.52). Catalysed by phosphoserine aminotransferase: serC (MCHIJ_22500).
L-Serine <=> L-Cysteine. L-Serine + Hydrogen sulfide <=> L-Cysteine + H2O (R00891, EC 4.2.1.22). Catalysed by cystathionine beta-synthase: MCHIJ_25120.
L-Serine <=> L-Cystathionine. L-Serine + L-Homocysteine <=> L-Cystathionine + H2O (R01290, EC 4.2.1.22). Catalysed by cystathionine beta-synthase: MCHIJ_25120.
L-Cystathionine <=> L-Cysteine. L-Cystathionine + H2O <=> L-Cysteine + Ammonia + 2-Oxobutanoate (R01001, EC 4.4.1.1). Catalysed by cystathionine gamma-lyase: MCHIJ_45820.
L-Cystathionine <=> L-Homocysteine. L-Cystathionine + H2O <=> L-Homocysteine + Ammonia + Pyruvate (R01286, EC 4.4.1.13). Catalysed by cysteine-S-conjugate beta-lyase: MCHIJ_13810.
L-Homocysteine <=> L-Methionine. 5-Methyltetrahydrofolate + L-Homocysteine <=> Tetrahydrofolate + L-Methionine (R00946, EC 2.1.1.13). Catalysed by 5-methyltetrahydrofolate--homocysteine methyltransferase: MCHIJ_35000.
2-(2'-Methylthio)ethylmalic acid <=> 3-(2'-Methylthio)ethylmalic acid (R08620, EC 4.2.1.170). Catalysed by 3-isopropylmalate/(R)-2-methylmalate dehydratase large subunit: leuC.
2-Oxo-5-methylthiopentanoic acid <=> Homomethionine. 2-Oxo-5-methylthiopentanoic acid + L-Amino acid <=> Homomethionine + 2-Oxo acid (R08622, EC 2.6.1.-). Catalysed by branched-chain amino acid aminotransferase: ilvE.
L-Homocysteine <=> L-Methionine. 5-Methyltetrahydropteroyltri-L-glutamate + L-Homocysteine <=> Tetrahydropteroyltri-L-glutamate + L-Methionine (R04405, EC 2.1.1.14). Catalysed by 5-methyltetrahydropteroyltriglutamate--homocysteine methyltransferase: metE (MCHIJ_12340).
D-Glycerate <=> 2-Phospho-D-glycerate. D-Glycerate + ATP <=> 2-Phospho-D-glycerate + ADP (R08572, EC 2.7.1.165). Catalysed by glycerate 2-kinase: MCHIJ_44630.
2-Phospho-D-glycerate <=> Phosphoenolpyruvate. 2-Phospho-D-glycerate <=> Phosphoenolpyruvate + H2O (R00658, EC 4.2.1.11). Catalysed by enolase 1/2/3: eno (MCHIJ_24240).
2-Phospho-D-glycerate <=> 3-Phospho-D-glycerate (R01518, EC 5.4.2.11). Catalysed by 2,3-bisphosphoglycerate-dependent phosphoglycerate mutase: gpmA (MCHIJ_03460).
Ammonia <=> L-Glutamine. L-Glutamine + H2O <=> L-Glutamate + Ammonia (R00256, EC 3.5.1.2, 6.3.5.5). Catalysed by glutaminase: glsA (MCHIJ_05130), MCHIJ_28160; carbamoyl-phosphate synthase large subunit: carB; carbamoyl-phosphate synthase small subunit: carA; phosphoribosylformylglycinamidine synthase subunit PurQ / glutaminase: purQ (MCHIJ_21580).
L-Proline <=> (S)-1-Pyrroline-5-carboxylate. L-Proline + NAD+ <=> (S)-1-Pyrroline-5-carboxylate + NADH + H+ (R01248, EC 1.5.1.2). Catalysed by pyrroline-5-carboxylate reductase: proC (MCHIJ_03370).
L-Proline <=> (S)-1-Pyrroline-5-carboxylate. L-Proline + NADP+ <=> (S)-1-Pyrroline-5-carboxylate + NADPH + H+ (R01251, EC 1.5.1.2). Catalysed by pyrroline-5-carboxylate reductase: proC.
L-Proline <=> (S)-1-Pyrroline-5-carboxylate. L-Proline + Quinone <=> (S)-1-Pyrroline-5-carboxylate + Hydroquinone (R01253, EC 1.5.5.2). Catalysed by proline dehydrogenase: MCHIJ_26540.
ATP + Glycerol <=> ADP + sn-Glycerol 3-phosphate (R00847, EC 2.7.1.30). Catalysed by glycerol kinase: glpK (MCHIJ_18030).
Links sn-Glycerol 3-phosphate and Glycerol. sn-Glycerol 3-phosphate + H2O <=> Glycerol + Orthophosphate (R00841, EC 3.1.3.21). Catalysed by glycerol-1-phosphatase: MCHIJ_36150.
Links 1-Acylglycerol and Glycerol. 1-Acylglycerol + H2O <=> Glycerol + Fatty acid (R01351, EC 3.1.1.23). Catalysed by acylglycerol lipase: MCHIJ_07650.
Links D-Glyceraldehyde and D-Glycerate. D-Glyceraldehyde + NAD+ + H2O <=> D-Glycerate + NADH + H+ (R01752, EC 1.2.1.3). Catalysed by aldehyde dehydrogenase (NAD+): MCHIJ_07060, MCHIJ_08290, MCHIJ_10580, MCHIJ_11470, MCHIJ_13890, MCHIJ_20770, MCHIJ_21110, MCHIJ_29100, MCHIJ_37270, MCHIJ_37890, MCHIJ_41190, MCHIJ_50540, MCHIJ_50760, MCHIJ_50770.
Links Triacylglycerol and 1,2-Diacyl-sn-glycerol. Triacylglycerol + H2O <=> 1,2-Diacyl-sn-glycerol + Fatty acid (R02250, EC 3.1.1.3). Catalysed by triacylglycerol lipase: MCHIJ_05870.
CDP-diacylglycerol <=> Phosphatidylserine. CDP-diacylglycerol + L-Serine <=> CMP + Phosphatidylserine (R01800, EC 2.7.8.8). Catalysed by CDP-diacylglycerol---serine O-phosphatidyltransferase: MCHIJ_04250.
Phosphatidylserine <=> Phosphatidylethanolamine. Phosphatidylserine <=> Phosphatidylethanolamine + CO2 (R02055, EC 4.1.1.65). Catalysed by phosphatidylserine decarboxylase: psd (MCHIJ_04240).
Phosphatidate <=> CDP-diacylglycerol. CTP + Phosphatidate <=> Diphosphate + CDP-diacylglycerol (R01799, EC 2.7.7.41). Catalysed by phosphatidate cytidylyltransferase: cdsA (MCHIJ_45100).
Phosphatidate <=> 1-Acyl-sn-glycerol 3-phosphate. Phosphatidate + CoA <=> 1-Acyl-sn-glycerol 3-phosphate + Acyl-CoA (R02241, EC 2.3.1.51). Catalysed by 1-acyl-sn-glycerol-3-phosphate acyltransferase: MCHIJ_34500.
1,2-Diacyl-sn-glycerol <=> Phosphatidate. ATP + 1,2-Diacyl-sn-glycerol <=> ADP + Phosphatidate (R02240, EC 2.7.1.107). Catalysed by diacylglycerol kinase (ATP): MCHIJ_33550.
Links Triacylglycerol and 1,2-Diacyl-sn-glycerol. Triacylglycerol + CoA <=> 1,2-Diacyl-sn-glycerol + Acyl-CoA (R02251, EC 2.3.1.20). Catalysed by wax synthase / diacylglycerol O-acyltransferase: MCHIJ_07180, MCHIJ_17340, MCHIJ_18000, MCHIJ_30460, MCHIJ_32100, MCHIJ_33980, MCHIJ_39300, MCHIJ_49930; diacylglycerol O-acyltransferase / trehalose O-mycolyltransferase / mycolyltransferase Ag85: MCHIJ_09500, fbpB_1 (MCHIJ_09640), MCHIJ_16510, fbpB_2 (MCHIJ_16520), MCHIJ_33300.
ADP <=> ATP. ATP + NDP <=> ADP + Nucleoside triphosphate (R00331, EC 2.7.4.6). Catalysed by nucleoside-diphosphate kinase: ndkA (MCHIJ_31070).
L-Glutamate 5-semialdehyde <=> L-Glutamyl 5-phosphate. L-Glutamate 5-semialdehyde + Orthophosphate + NADP+ <=> L-Glutamyl 5-phosphate + NADPH + H+ (R03313, EC 1.2.1.41). Catalysed by glutamate-5-semialdehyde dehydrogenase: proA (MCHIJ_31180).
N-Acetyl-L-glutamate 5-semialdehyde <=> N-Acetyl-L-glutamate 5-phosphate. N-Acetyl-L-glutamate 5-semialdehyde + Orthophosphate + NADP+ <=> N-Acetyl-L-glutamate 5-phosphate + NADPH + H+ (R03443, EC 1.2.1.38). Catalysed by N-acetyl-gamma-glutamyl-phosphate reductase: argC (MCHIJ_35880).
N-Methylputrescine <=> 1-Methylpyrrolinium. N-Methylputrescine + Oxygen + H+ <=> 1-Methylpyrrolinium + Hydrogen peroxide + Ammonia (R04027, EC 1.4.3.21). Catalysed by primary-amine oxidase: MCHIJ_39870.
S-Adenosylmethioninamine + Putrescine <=> Spermidine. S-Adenosylmethioninamine + Putrescine <=> 5'-Methylthioadenosine + Spermidine (R01920, EC 2.5.1.16). Catalysed by spermidine synthase: speE (MCHIJ_38940).
